Tyrosine, Tryptophan, and Phenylalanine Metabolism in an organism or community that the file does not name
Subsystem of SRR9206027.asm1 (Gibbons-Lab/2021_microbiome_course_data), a genome-scale metabolic model of an organism or community that the file does not name. It holds 21 reactions and 28 genes.
The model file names no subsystems; reactions are grouped by the subsystem or pathway that their identifiers have in BiGG, VMH, KEGG or MetaCyc, so a group may be only a fragment of its pathway.

1. 3-deoxy-D-arabino-heptulosonate 7-phosphate synthetase, EC 2.5.1.54
   D-Erythrose 4-phosphate + H2O + Phosphoenolpyruvate → 2-Dehydro-3-deoxy-D-arabino-heptonate 7-phosphate + Phosphate  (cytosol)
   Genes: k141_66_57

2. 3-dehydroquinate synthase, EC 4.2.3.4
   2-Dehydro-3-deoxy-D-arabino-heptonate 7-phosphate → 3-Dehydroquinate + Phosphate  (cytosol)
   Genes: k141_132_248 or k141_39_122

3. 3-dehydroquinate dehydratase, irreversible, EC 4.2.1.10
   3-Dehydroquinate → 3-Dehydroshikimate + H2O  (cytosol)
   Genes: k141_100_76 or k141_103_31 or k141_39_122

4. Shikimate dehydrogenase, EC 1.1.1.25, 1.1.1.282
   3-Dehydroshikimate + H+ + NADPH ⇌ NADP+ + Shikimate  (cytosol)
   Genes: k141_21_82 or k141_39_122

5. Shikimate kinase, EC 2.7.1.71
   ATP + Shikimate → ADP + H+ + Shikimate 5-phosphate  (cytosol)
   Genes: k141_120_83 or k141_132_248 or k141_39_122

6. 3-phosphoshikimate 1-carboxyvinyltransferase, EC 2.5.1.19
   Phosphoenolpyruvate + Shikimate 5-phosphate ⇌ 5-O-(1-Carboxyvinyl)-3-phosphoshikimate + Phosphate  (cytosol)
   Genes: k141_39_122

7. Chorismate synthase, EC 4.2.3.5
   5-O-(1-Carboxyvinyl)-3-phosphoshikimate → Chorismate + Phosphate  (cytosol)
   Genes: k141_25_97

8. Anthranilate synthase, EC 4.1.3.27
   Chorismate + L-Glutamine → Anthranilate + L-Glutamate + H+ + Pyruvate  (cytosol)
   Genes: k141_161_34 or k141_161_35 or (k141_161_34 and k141_161_35) or (k141_161_34 and k141_161_36)

9. Anthranilate phosphoribosyltransferase, EC 2.4.2.18
   Anthranilate + 5-Phospho-alpha-D-ribose 1-diphosphate → Diphosphate + N-(5-Phospho-D-ribosyl)anthranilate  (cytosol)
   Genes: k141_161_34 or k141_161_35 or k141_161_36

10. Phosphoribosylanthranilate isomerase (irreversible), EC 5.3.1.24
   N-(5-Phospho-D-ribosyl)anthranilate → 1-(2-Carboxyphenylamino)-1-deoxy-D-ribulose 5-phosphate  (cytosol)
   Genes: k141_101_51 or k141_161_37 or k141_161_38

11. Indole-3-glycerol-phosphate synthase, EC 4.1.1.48
   1-(2-Carboxyphenylamino)-1-deoxy-D-ribulose 5-phosphate + H+ → C'-(3-Indolyl)-glycerol 3-phosphate + CO2 + H2O  (cytosol)
   Genes: k141_161_35 or k141_161_37 or k141_161_38

12. Tryptophan synthase (indoleglycerol phosphate), EC 4.2.1.20
   C'-(3-Indolyl)-glycerol 3-phosphate + L-Serine → Glyceraldehyde 3-phosphate + H2O + L-Tryptophan  (cytosol)
   Genes: k141_161_33 or k141_161_39 or (k141_103_109 and k141_161_39) or (k141_161_33 and k141_161_39) or (k141_103_109 and k141_161_33 and k141_161_39)

13. Tryptophanase (L-tryptophan), EC 4.1.99.1
   H2O + L-Tryptophan ⇌ Indole + Ammonium + Pyruvate  (cytosol)
   Genes: k141_37_58

14. Tryptophan synthase (indole), EC 4.2.1.122, 4.2.1.20
   Indole + L-Serine → H2O + L-Tryptophan  (cytosol)
   Genes: k141_103_109 or k141_161_33 or (k141_161_33 and k141_161_39)

15. Tryptophan synthase (indoleglycerol phosphate), EC 4.1.2.8, 4.2.1.20
   C'-(3-Indolyl)-glycerol 3-phosphate → Glyceraldehyde 3-phosphate + Indole  (cytosol)
   Genes: k141_161_33 or k141_161_39 or (k141_161_33 and k141_161_39)

16. Phenylalanine transaminase, EC 2.6.1.1, 2.6.1.5, 2.6.1.57, 2.6.1.9
   2-Oxoglutarate + L-Phenylalanine ⇌ L-Glutamate + Phenylpyruvate  (cytosol)
   Genes: k141_113_25 or k141_120_59 or k141_162_174 or k141_37_45 or k141_39_242 or k141_66_58 or k141_99_94 or (k141_120_59 and k141_161_18)

17. Tyrosine transaminase, EC 2.6.1.1, 2.6.1.5, 2.6.1.57, 2.6.1.9
   2-Oxoglutarate + L-Tyrosine ⇌ 3-(4-Hydroxyphenyl)pyruvate + L-Glutamate  (cytosol)
   Genes: k141_113_25 or k141_120_59 or k141_162_174 or k141_37_45 or k141_66_58 or k141_99_94 or (k141_120_59 and k141_161_18)

18. Tyrosine transaminase  irreversible, EC 2.6.1.1, 2.6.1.5, 2.6.1.57, 2.6.1.9
   3-(4-Hydroxyphenyl)pyruvate + L-Glutamate → 2-Oxoglutarate + L-Tyrosine  (cytosol)
   Genes: k141_113_25 or k141_39_242 or k141_99_94

19. Chorismate mutase, EC 5.4.99.5
   Chorismate → Prephenate  (cytosol)
   Genes: k141_66_56 or k141_66_57 or k141_66_59

20. Prephenate dehydrogenase, EC 1.3.1.12
   NAD+ + Prephenate → 3-(4-Hydroxyphenyl)pyruvate + CO2 + NADH  (cytosol)
   Genes: k141_66_56

21. Prephenate dehydratase, EC 4.2.1.51, 4.2.1.91
   H+ + Prephenate → CO2 + H2O + Phenylpyruvate  (cytosol)
   Genes: k141_66_59